Organism: Escherichia coli (strain UTI89 / UPEC)
Category: Metabolite Pathway / Metabolic
Propagated by homology from SMP0631264

## Summary
Phospholipids are membrane components in E. coli. The major phospholipids of E. coli are phosphatidylethanolamine, phosphatidylglycerol, and cardiolipin. All phospholipids contain sn-glycerol-3-phosphate esterified with fatty acids at the sn-1 and sn-2 positions. The reaction starts from a glycerone phosphate (dihydroxyacetone phosphate) produced in glycolysis. The glycerone phosphate is transformed into an sn-glycerol 3-phosphate (glycerol 3 phosphate) by NADPH-driven glycerol-3-phosphate dehydrogenase. sn-Glycerol 3-phosphate is transformed to a 1-acyl-sn-glycerol 3-phosphate (lysophosphatidic acid). This can be achieved by an sn-glycerol-3-phosphate acyltransferase that interacts either with a long-chain acyl-CoA or with an acyl-[acp]. The 1-acyl-sn-glycerol 3-phosphate is transformed into a 1,2-diacyl-sn-glycerol 3-phosphate (phosphatidic acid) through a 1-acylglycerol-3-phosphate O-acyltransferase. This compound is then converted into a CPD-diacylglycerol through a CTP phosphatidate cytididyltransferase. CPD-diacylglycerol can be transformed either into an L-1-phosphatidylserine or an L-1-phosphatidylglycerol-phosphate through a phosphatidylserine synthase or a phosphatidylglycerophosphate synthase, respectively. The L-1-phosphatidylserine transforms into L-1-phosphatidylethanolamine through a phosphatidylserine decarboxylase. On the other hand, L-1-phosphatidylglycerol-phosphate gets transformed into an L-1-phosphatidyl-glycerol through a phosphatidylglycerophosphatase. These 2 products combine to produce a cardiolipin and an ethanolamine. The L-1 phosphatidyl-glycerol can also interact with cardiolipin synthase resulting in a glycerol and a cardiolipin.

## References
PMID 16585510

Pathway: Cardiolipin Biosynthesis CL(10:0/19:iso/10:0/19:iso) (SMP0669962)